Lactobacillus rhamnosus strain Lr138 (Tjmoutinho/Lactobacillus): Reactions with no subsystem (part 2 of 2)
Organism: Lacticaseibacillus rhamnosus
297 reactions and 251 genes.

152. ATP:nucleoside-phosphate phosphotransferase, EC 2.7.4.4
   ATP + Nucleoside phosphate <=> ADP + NDP  (cytosol)
   Genes: 47715_.SBML_DOT__peg_._1237

153. myristoyl-lipoteichoic acid synthesis (n=24), unlinked, D-alanine substituted
   24 ATP + 24 D-Alanine + Myristoyllipoteichoic acid (n=24), linked, unsubstituted => 24 PPi + 24 AMP + 50 H+ + Myristoyllipoteichoic acid (n=24), linked, D-alanine substituted  (cytosol)
   Genes: 47715_.SBML_DOT__peg_._2870

154. diacylglycerol kinase (n-C14:1), EC 2.7.1.107
   ATP + 1,2-Diacyl-sn-glycerol ditetradec-7-enoyl <=> ADP + 1,2-ditetradec-7-enoyl-sn-glycerol 3-phosphate  (cytosol)
   Genes: 47715_.SBML_DOT__peg_._1342

155. CDP-diacylglycerol synthetase (n-C14:1), EC 2.7.7.41
   CTP + 1,2-ditetradec-7-enoyl-sn-glycerol 3-phosphate <=> PPi + H+ + CDP-1,2-ditetradec-7-enoylglycerol  (cytosol)
   Genes: 47715_.SBML_DOT__peg_._2790

156. O3-acetyl-L-serine:thiosulfate 2-amino-2-carboxyethyltransferase (reducing, L-cysteine-forming), EC 2.5.1.47, 2.5.1.49
   H2S2O3 + O-Acetyl-L-serine + trdrd => Acetate + H+ + Sulfite + L-Cysteine + trdox  (cytosol)
   Genes: 47715_.SBML_DOT__peg_._2436

157. citrate oxaloacetate-lyase (forming acetate from the pro-S carboxymethyl group of citrate), EC 4.1.3.6
   Citrate <=> Acetate + Oxaloacetate  (cytosol)
   Genes: 47715_.SBML_DOT__peg_._3163 or 47715_.SBML_DOT__peg_._3162 or (47715_.SBML_DOT__peg_._3164 or 47715_.SBML_DOT__peg_._887)

158. NADH dehydrogenase (menaquinone-8 & 0 protons), EC 1.6.5.3
   NADH + H+ + Menaquinone 8 => NAD + Menaquinol 8  (cytosol)
   Genes: 47715_.SBML_DOT__peg_._1741

159. quinone reductase, EC 1.6.5.2, 1.6.5.3
   NADH + H+ + 2-Demethylmenaquinone 8 => NAD + 2-Demethylmenaquinol 8  (cytosol)
   Genes: 47715_.SBML_DOT__peg_._1741

160. rxn02687, EC 1.1.1.379, 1.2.1.-
   NAD + (R)-Mandelate <=> NADH + H+ + Benzoylformate  (cytosol)
   Genes: 47715_.SBML_DOT__peg_._21 or 47715_.SBML_DOT__peg_._492

161. 4-methyl-pentanoyl-ACP:malonyl-[acyl-carrier-protein] C-acyltransferase (decarboxylating), EC 2.3.1.0
   Malonyl-acyl-carrierprotein- + 4-methyl-pentanoyl-ACP => CO2 + ACP + 6-methyl-3-oxo-heptanoyl-ACP  (cytosol)
   Genes: (47715_.SBML_DOT__peg_._118 or 47715_.SBML_DOT__peg_._876) and 47715_.SBML_DOT__peg_._1013

162. ATP:sedoheptulose 1-phosphotransferase, EC 2.7.1.3
   ATP + Volemulose <=> ADP + Sedoheptulose 1-phosphate  (cytosol)
   Genes: 47715_.SBML_DOT__peg_._2215

163. reduced-riboflavin:NAD+ oxidoreductase, EC 1.5.1.30, 1.5.1.41
   NADH + 2 H+ + Riboflavin <=> NAD + Reduced riboflavin  (cytosol)
   Genes: 47715_.SBML_DOT__peg_._2967 or 47715_.SBML_DOT__peg_._2968

164. 2-Acetolactate carboxy-lyase, EC 4.1.1.5
   H+ + ALCTT => CO2 + ACTN  (cytosol)
   Genes: 47715_.SBML_DOT__peg_._3047

165. NAD kinase (dTTP), EC 2.7.1.23
   NAD + TTP <=> NADP + H+ + dTDP  (cytosol)
   Genes: 47715_.SBML_DOT__peg_._1930

166. methionyl aminopeptidase
   H2O + gly-pro-L => Glycine + L-Proline  (cytosol)
   Genes: 47715_.SBML_DOT__peg_._2950 or (47715_.SBML_DOT__peg_._2466 or 47715_.SBML_DOT__peg_._897 or 47715_.SBML_DOT__peg_._904)

167. FACOAL150(anteiso), EC 6.2.1.3
   ATP + CoA + fa4 => PPi + AMP + fa4coa  (cytosol)
   Genes: 47715_.SBML_DOT__peg_._1039 or 47715_.SBML_DOT__peg_._2033

168. lactate oxidation, EC 1.1.2.3
   L-Lactate + Ubiquinone-8 => Pyruvate + Ubiquinol-8  (cytosol)
   Genes: 47715_.SBML_DOT__peg_._411 or 47715_.SBML_DOT__peg_._549 or 47715_.SBML_DOT__peg_._841 or 47715_.SBML_DOT__peg_._920

169. 2-Acetolactate pyruvate-lyase (carboxylating), EC 2.2.1.6
   TPP + ALCTT <=> Pyruvate + 2-Hydroxyethyl-ThPP  (cytosol)
   Genes: 47715_.SBML_DOT__peg_._76

170. 6-methyl-heptanoyl-ACP:malonyl-[acyl-carrier-protein] C-acyltransferase (decarboxylating), EC 2.3.1.0
   Malonyl-acyl-carrierprotein- + 6-methyl-heptanoyl-ACP => CO2 + ACP + 8-methyl-3-oxo-nonanoyl-ACP  (cytosol)
   Genes: (47715_.SBML_DOT__peg_._118 or 47715_.SBML_DOT__peg_._876) and 47715_.SBML_DOT__peg_._1013

171. isopentadecanoyl-Diacylglycerol kinase, EC 2.7.1.107
   ATP + 1,2-Diisopentadecanoyl-sn-glycerol <=> ADP + 1,2-diisopentadecanoyl-sn-glycerol 3-phosphate  (cytosol)
   Genes: 47715_.SBML_DOT__peg_._1342

172. isopentadecanoyl-phosphatidate cytidylyltransferase, EC 2.7.7.41
   CTP + 1,2-diisopentadecanoyl-sn-glycerol 3-phosphate <=> PPi + H+ + CDP-1,2-diisopentadecanoylglycerol  (cytosol)
   Genes: 47715_.SBML_DOT__peg_._2790

173. Biuret amidohydrolase, EC 3.5.1.84
   H2O + H+ + Biuret <=> CO2 + NH3 + Urea  (cytosol)
   Genes: 47715_.SBML_DOT__peg_._1286

174. D-ribose aldose-ketose-isomerase, EC 5.3.1.20
   D-Ribose <=> D-Ribulose  (cytosol)
   Genes: 47715_.SBML_DOT__peg_._1243

175. diacylglycerol kinase (n-C18:1), EC 2.7.1.107
   ATP + 1,2-Diacyl-sn-glycerol dioctadec-11-enoyl <=> ADP + 1,2-dioctadec-11-enoyl-sn-glycerol 3-phosphate  (cytosol)
   Genes: 47715_.SBML_DOT__peg_._1342

176. CDP-diacylglycerol synthetase (n-C18:1), EC 2.7.7.41
   CTP + 1,2-dioctadec-11-enoyl-sn-glycerol 3-phosphate <=> PPi + H+ + CDP-1,2-dioctadec-11-enoylglycerol  (cytosol)
   Genes: 47715_.SBML_DOT__peg_._2790

177. diacylglycerol kinase (n-C16:0), EC 2.7.1.107
   ATP + 1,2-Diacyl-sn-glycerol dihexadecanoyl <=> ADP + 1,2-dihexadecanoyl-sn-glycerol 3-phosphate  (cytosol)
   Genes: 47715_.SBML_DOT__peg_._1342

178. CDP-diacylglycerol synthetase (n-C16:0), EC 2.7.7.41
   CTP + 1,2-dihexadecanoyl-sn-glycerol 3-phosphate <=> PPi + H+ + CDP-1,2-dihexadecanoylglycerol  (cytosol)
   Genes: 47715_.SBML_DOT__peg_._2790

179. isopentadecanoyl-lipoteichoic acid synthesis (n=24), unlinked, D-alanine substituted
   24 ATP + 24 D-Alanine + Isopentadecanoyllipoteichoic acid (n=24), linked, unsubstituted => 24 PPi + 24 AMP + 48 H+ + Isopentadecanoyllipoteichoic acid (n=24), linked, D-alanine substituted  (cytosol)
   Genes: 47715_.SBML_DOT__peg_._2870

180. Undecaprenyl-diphospho-N-acetylmuramoyl-(N-acetylglucosamine)-, EC 6.3.1.2
   ATP + NH3 + Undecaprenyl-diphospho-N-acetylmuramoyl-(N-acetylglucosamine)-L-alanyl-D-glutamyl-L-lysyl-D-alanyl-D-alanine => ADP + Phosphate + H+ + Undecaprenyl-diphospho-N-acetylmuramoyl-(N-acetylglucosamine)-L-alanyl-D-glutaminyl-L-lysyl-D-alanyl-D-alanine  (cytosol)
   Genes: 47715_.SBML_DOT__peg_._1758 or 47715_.SBML_DOT__peg_._607

181. guanylate kinase (GMP:dATP)
   H+ + dATP + GMP <=> GDP + dADP  (cytosol)
   Genes: 47715_.SBML_DOT__peg_._1237

182. rxn03282, EC 1.1.1.1
   NAD + 5beta-Cholestane-3alpha,7alpha,26-triol <=> NADH + H+ + 3alpha,7alpha-Dihydroxy-5beta-cholestan-26-al  (cytosol)
   Genes: 47715_.SBML_DOT__peg_._3186 or 47715_.SBML_DOT__peg_._580 or 47715_.SBML_DOT__peg_._615

183. Isomaltose 6-alpha-D-glucanohydrolase, EC 3.2.1.10
   H2O + Brachiose => 2 D-Glucose  (cytosol)
   Genes: 47715_.SBML_DOT__peg_._1047 or 47715_.SBML_DOT__peg_._2184 or 47715_.SBML_DOT__peg_._577

184. RNA transcription
   => RNA transcription  (cytosol)
   Genes: 47715_.SBML_DOT__peg_._2006 and 47715_.SBML_DOT__peg_._2113 and 47715_.SBML_DOT__peg_._2200 and 47715_.SBML_DOT__peg_._2839 and 47715_.SBML_DOT__peg_._2840 and 47715_.SBML_DOT__peg_._3004 and 47715_.SBML_DOT__peg_._440 and 47715_.SBML_DOT__peg_._441 and 47715_.SBML_DOT__peg_._874

185. N-Methylhexanamide amidohydrolase, EC 3.5.1.39
   H2O + N-Methylhexanamide <=> Methanamine + Hexanoate  (cytosol)
   Genes: 47715_.SBML_DOT__peg_._1224 or 47715_.SBML_DOT__peg_._1435

186. ATP:[protein]-L-tyrosine O-phosphotransferase (receptor-type), EC 2.7.10.1, 2.7.10.2, 2.7.12.1
   ATP + Protein tyrosine <=> ADP + Protein tyrosine phosphate  (cytosol)
   Genes: 47715_.SBML_DOT__peg_._1297

187. alpha-D-Hexose 1-phosphate 1,6-phosphomutase, EC 5.4.2.2
   alpha-D-Hexose 1-phosphate <=> alpha-D-Hexose 6-phosphate  (cytosol)
   Genes: 47715_.SBML_DOT__peg_._1118

188. isotetradecanoyl-lipoteichoic acid synthesis (n=24), unlinked, D-alanine substituted
   24 ATP + 24 D-Alanine + Isotetradecanoyllipoteichoic acid (n=24), linked, unsubstituted => 24 PPi + 24 AMP + 48 H+ + Isotetradecanoyllipoteichoic acid (n=24), linked, D-alanine substituted  (cytosol)
   Genes: 47715_.SBML_DOT__peg_._2870

189. aminopeptidase, EC 3.4.13.18
   H2O + Ala-Leu => L-Alanine + L-Leucine  (cytosol)
   Genes: 47715_.SBML_DOT__peg_._2950 or (47715_.SBML_DOT__peg_._2466 or 47715_.SBML_DOT__peg_._897 or 47715_.SBML_DOT__peg_._904)

190. Secondary_alcohol:NAD+ oxidoreductase, EC 1.1.1.1
   NAD + Secondary alcohol <=> NADH + H+ + Ketone  (cytosol)
   Genes: 47715_.SBML_DOT__peg_._3186 or 47715_.SBML_DOT__peg_._580 or 47715_.SBML_DOT__peg_._615

191. myristoyl-lipoteichoic acid synthesis (n=24), linked, glucose substituted, EC 2.4.1.52
   24 UDP-glucose + Myristoyllipoteichoic acid (n=24), linked, unsubstituted <=> 24 UDP + Myristoyllipoteichoic acid (n=24), linked, glucose substituted  (cytosol)
   Genes: 47715_.SBML_DOT__peg_._2462 or 47715_.SBML_DOT__peg_._2463 or 47715_.SBML_DOT__peg_._3266

192. FACOAL170(anteiso), EC 6.2.1.3
   ATP + CoA + fa12 => PPi + AMP + fa12coa  (cytosol)
   Genes: 47715_.SBML_DOT__peg_._1039 or 47715_.SBML_DOT__peg_._2033

193. Protein biosynthesis
   => Protein biosynthesis  (cytosol)
   Genes: (47715_.SBML_DOT__peg_._1091 or 47715_.SBML_DOT__peg_._1603) and (47715_.SBML_DOT__peg_._1351 or 47715_.SBML_DOT__peg_._2833) and (47715_.SBML_DOT__peg_._1359 or 47715_.SBML_DOT__peg_._82) and (47715_.SBML_DOT__peg_._1483 or 47715_.SBML_DOT__peg_._1484) and (47715_.SBML_DOT__peg_._1792 or 47715_.SBML_DOT__peg_._202) and (47715_.SBML_DOT__peg_._1829 or 47715_.SBML_DOT__peg_._724) and (47715_.SBML_DOT__peg_._1923 or 47715_.SBML_DOT__peg_._2980) and (47715_.SBML_DOT__peg_._2245 or 47715_.SBML_DOT__peg_._2490) and (47715_.SBML_DOT__peg_._2404 or 47715_.SBML_DOT__peg_._2405) and (47715_.SBML_DOT__peg_._2710 or 47715_.SBML_DOT__peg_._2711) and (47715_.SBML_DOT__peg_._2834 or 47715_.SBML_DOT__peg_._2835) and (47715_.SBML_DOT__peg_._535 or 47715_.SBML_DOT__peg_._741) and 47715_.SBML_DOT__peg_._1313 and 47715_.SBML_DOT__peg_._1316 and 47715_.SBML_DOT__peg_._144 and 47715_.SBML_DOT__peg_._145 and 47715_.SBML_DOT__peg_._1590 and 47715_.SBML_DOT__peg_._173 and 47715_.SBML_DOT__peg_._1735 and 47715_.SBML_DOT__peg_._1768 and 47715_.SBML_DOT__peg_._1774 and 47715_.SBML_DOT__peg_._1905 and 47715_.SBML_DOT__peg_._1966 and 47715_.SBML_DOT__peg_._1980 and 47715_.SBML_DOT__peg_._1981 and 47715_.SBML_DOT__peg_._1982 and 47715_.SBML_DOT__peg_._1983 and 47715_.SBML_DOT__peg_._1984 and 47715_.SBML_DOT__peg_._1985 and 47715_.SBML_DOT__peg_._1986 and 47715_.SBML_DOT__peg_._1987 and 47715_.SBML_DOT__peg_._1988 and 47715_.SBML_DOT__peg_._1989 and 47715_.SBML_DOT__peg_._1990 and 47715_.SBML_DOT__peg_._1991 and 47715_.SBML_DOT__peg_._1992 and 47715_.SBML_DOT__peg_._1993 and 47715_.SBML_DOT__peg_._1994 and 47715_.SBML_DOT__peg_._1995 and 47715_.SBML_DOT__peg_._1996 and 47715_.SBML_DOT__peg_._1997 and 47715_.SBML_DOT__peg_._1998 and 47715_.SBML_DOT__peg_._1999 and 47715_.SBML_DOT__peg_._2003 and 47715_.SBML_DOT__peg_._2004 and 47715_.SBML_DOT__peg_._2005 and 47715_.SBML_DOT__peg_._2007 and 47715_.SBML_DOT__peg_._2021 and 47715_.SBML_DOT__peg_._2022 and 47715_.SBML_DOT__peg_._2316 and 47715_.SBML_DOT__peg_._2317 and 47715_.SBML_DOT__peg_._2394 and 47715_.SBML_DOT__peg_._2406 and 47715_.SBML_DOT__peg_._2525 and 47715_.SBML_DOT__peg_._253 and 47715_.SBML_DOT__peg_._255 and 47715_.SBML_DOT__peg_._2654 and 47715_.SBML_DOT__peg_._2680 and 47715_.SBML_DOT__peg_._2688 and 47715_.SBML_DOT__peg_._2709 and 47715_.SBML_DOT__peg_._2712 and 47715_.SBML_DOT__peg_._2821 and 47715_.SBML_DOT__peg_._2822 and 47715_.SBML_DOT__peg_._3083 and 47715_.SBML_DOT__peg_._3119 and 47715_.SBML_DOT__peg_._400 and 47715_.SBML_DOT__peg_._484 and 47715_.SBML_DOT__peg_._565 and 47715_.SBML_DOT__peg_._569 and 47715_.SBML_DOT__peg_._682 and 47715_.SBML_DOT__peg_._702 and 47715_.SBML_DOT__peg_._898 and 47715_.SBML_DOT__peg_._900 and 47715_.SBML_DOT__peg_._912

194. D-Mannitol-1-phosphate:NAD+ 5-oxidoreductase, EC 1.1.1.17
   NAD + D-mannitol-1-phosphate <=> NADH + H+ + D-fructose-6-phosphate  (cytosol)
   Genes: 47715_.SBML_DOT__peg_._2263 or 47715_.SBML_DOT__peg_._2263

195. ITP:D-fructose-6-phosphate 1-phosphotransferase, EC 2.7.1.11
   ITP + D-fructose-6-phosphate <=> H+ + IDP + D-fructose-1,6-bisphosphate  (cytosol)
   Genes: 47715_.SBML_DOT__peg_._892

196. UTP:D-fructose-6-phosphate 1-phosphotransferase, EC 2.7.1.11
   UTP + D-fructose-6-phosphate <=> UDP + H+ + D-fructose-1,6-bisphosphate  (cytosol)
   Genes: 47715_.SBML_DOT__peg_._892

197. ADP:D-fructose-6-phosphate 1-phosphotransferase, EC 2.7.1.146
   ADP + D-fructose-6-phosphate <=> AMP + 2 H+ + D-fructose-1,6-bisphosphate  (cytosol)
   Genes: 47715_.SBML_DOT__peg_._2328 or 47715_.SBML_DOT__peg_._2333

198. CTP:D-fructose-6-phosphate 1-phosphotransferase, EC 2.7.1.11
   CTP + D-fructose-6-phosphate <=> H+ + CDP + D-fructose-1,6-bisphosphate  (cytosol)
   Genes: 47715_.SBML_DOT__peg_._892

199. D-mannose-6-phosphate aldose-ketose-isomerase, EC 5.3.1.8
   D-mannose-6-phosphate <=> D-fructose-6-phosphate  (cytosol)
   Genes: 47715_.SBML_DOT__peg_._2452

200. D-glucose-6-phosphate aldose-ketose-isomerase, EC 5.3.1.9
   D-glucose-6-phosphate <=> D-fructose-6-phosphate  (cytosol)
   Genes: 47715_.SBML_DOT__peg_._493

201. 12-methyl-tridecanoyl-ACP:malonyl-[acyl-carrier-protein] C-acyltransferase (decarboxylating), EC 2.3.1.0
   Malonyl-acyl-carrierprotein- + 12-methyl-tridecanoyl-ACP => CO2 + ACP + 14-methyl-3-oxo-pentadecanoyl-ACP  (cytosol)
   Genes: (47715_.SBML_DOT__peg_._118 or 47715_.SBML_DOT__peg_._876) and 47715_.SBML_DOT__peg_._1013

202. isohexadecanoyl-Diacylglycerol kinase, EC 2.7.1.107
   ATP + 1,2-Diisohexadecanoyl-sn-glycerol <=> ADP + 1,2-diisohexadecanoyl-sn-glycerol 3-phosphate  (cytosol)
   Genes: 47715_.SBML_DOT__peg_._1342

203. isohexadecanoyl-phosphatidate cytidylyltransferase, EC 2.7.7.41
   CTP + 1,2-diisohexadecanoyl-sn-glycerol 3-phosphate <=> PPi + H+ + CDP-1,2-diisohexadecanoylglycerol  (cytosol)
   Genes: 47715_.SBML_DOT__peg_._2790

204. palmitoyl-lipoteichoic acid synthesis (n=24), unlinked, D-alanine substituted
   24 ATP + 24 D-Alanine + Palmitoyllipoteichoic acid (n=24), linked, unsubstituted => 24 PPi + 24 AMP + 48 H+ + Palmitoyllipoteichoic acid (n=24), linked, D-alanine substituted  (cytosol)
   Genes: 47715_.SBML_DOT__peg_._2870

205. isohexadecanoyl-lipoteichoic acid synthesis (n=24), unlinked, D-alanine substituted
   24 ATP + 24 D-Alanine + Isohexadecanoyllipoteichoic acid (n=24), linked, unsubstituted => 24 PPi + 24 AMP + 48 H+ + Isohexadecanoyllipoteichoic acid (n=24), linked, D-alanine substituted  (cytosol)
   Genes: 47715_.SBML_DOT__peg_._2870

206. Sepiapterin aminohydrolase, EC 3.5.4.24
   H2O + H+ + Sepiapterin <=> NH3 + Xanthopterin-B2  (cytosol)
   Genes: 47715_.SBML_DOT__peg_._2857

207. fatty-acid--CoA ligase (hexadecenoate), peroxisomal
   ATP + CoA + hexadecenoate => PPi + AMP + Hexadecenoyl-CoA  (cytosol)
   Genes: 47715_.SBML_DOT__peg_._1039 or 47715_.SBML_DOT__peg_._2033

208. Maltodextrin glucosidase (dextrin)
   5 H2O + Dextrin => 6 D-Glucose  (cytosol)
   Genes: 47715_.SBML_DOT__peg_._1047 or 47715_.SBML_DOT__peg_._2184 or 47715_.SBML_DOT__peg_._577

209. anteisopentadecanoyl-lipoteichoic acid synthesis (n=24), linked, glucose substituted, EC 2.4.1.52
   24 UDP-glucose + Anteisopentadecanoyllipoteichoic acid (n=24), linked, unsubstituted <=> 24 UDP + Anteisopentadecanoyllipoteichoic acid (n=24), linked, glucose substituted  (cytosol)
   Genes: 47715_.SBML_DOT__peg_._2462 or 47715_.SBML_DOT__peg_._2463 or 47715_.SBML_DOT__peg_._3266

210. UDPglucosamine 4-epimerase, EC 5.1.3.16
   UDP-glucosamine <=> UDP-galactosamine  (cytosol)
   Genes: 47715_.SBML_DOT__peg_._1564 or 47715_.SBML_DOT__peg_._1853

211. Arbutin 6-phosphate glucohydrolase, EC 3.2.1.86
   H2O + Arbutin-6P <=> D-glucose-6-phosphate + Quinol  (cytosol)
   Genes: 47715_.SBML_DOT__peg_._1249 or 47715_.SBML_DOT__peg_._2045 or 47715_.SBML_DOT__peg_._2484 or 47715_.SBML_DOT__peg_._2938

212. 6-phospho-beta-glucosidase
   H2O + Salicin-6P => D-glucose-6-phosphate + Saligenin  (cytosol)
   Genes: 47715_.SBML_DOT__peg_._1249 or 47715_.SBML_DOT__peg_._2045 or 47715_.SBML_DOT__peg_._2484 or 47715_.SBML_DOT__peg_._2938

213. ATP:erythritol 4-phosphotransferase, EC 2.7.1.27
   ATP + Phycite <=> ADP + D-Erythritol 4-phosphate  (cytosol)
   Genes: 47715_.SBML_DOT__peg_._1000 or 47715_.SBML_DOT__peg_._1573

214. 3-Oxooctodecanoyl-ACP:malonyl-[acyl-carrier-protein] C-acyltransferase (decarboxylating), EC 2.3.1.0
   hexadecanoyl-acp + Malonyl-acyl-carrierprotein- => CO2 + ACP + 3-Oxooctodecanoyl-ACP  (cytosol)
   Genes: (47715_.SBML_DOT__peg_._118 or 47715_.SBML_DOT__peg_._876) and 47715_.SBML_DOT__peg_._1013

215. rxn04132
   H2O + 5-Hydroxyisourate => CO2 + H+ + (R)-Allantoin  (cytosol)

216. L-Lactate dehydrogenase (menaquinone), EC 1.1.2.3
   L-Lactate + Menaquinone 8 => Pyruvate + Menaquinol 8  (cytosol)
   Genes: 47715_.SBML_DOT__peg_._411 or 47715_.SBML_DOT__peg_._549 or 47715_.SBML_DOT__peg_._841 or 47715_.SBML_DOT__peg_._920

217. ATP:viomycin O-phosphotransferase, EC 2.7.1.103
   ATP + Viomycin <=> ADP + H+ + O-Phosphoviomycin  (cytosol)
   Genes: 47715_.SBML_DOT__peg_._1342

218. anteisopentadecanoyl-Diacylglycerol kinase, EC 2.7.1.107
   ATP + 1,2-Dianteisopentadecanoyl-sn-glycerol <=> ADP + 1,2-dianteisopentadecanoyl-sn-glycerol 3-phosphate  (cytosol)
   Genes: 47715_.SBML_DOT__peg_._1342

219. anteisopentadecanoyl-phosphatidate cytidylyltransferase, EC 2.7.7.41
   CTP + 1,2-dianteisopentadecanoyl-sn-glycerol 3-phosphate <=> PPi + H+ + CDP-1,2-dianteisopentadecanoylglycerol  (cytosol)
   Genes: 47715_.SBML_DOT__peg_._2790

220. anteisopentadecanoyl-lipoteichoic acid synthesis (n=24), unlinked, D-alanine substituted
   24 ATP + 24 D-Alanine + Anteisopentadecanoyllipoteichoic acid (n=24), linked, unsubstituted => 24 PPi + 24 AMP + 47 H+ + Anteisopentadecanoyllipoteichoic acid (n=24), linked, D-alanine substituted  (cytosol)
   Genes: 47715_.SBML_DOT__peg_._2870

221. ATP:protein-L-histidine N(pi)-phosphotransferase, EC 2.7.13.1
   ATP + Protein histidine <=> ADP + H+ + Protein N-pros-phosphohistidine  (cytosol)
   Genes: 47715_.SBML_DOT__peg_._2513 or 47715_.SBML_DOT__peg_._2720

222. FACOAL140(ISO), EC 6.2.1.3
   ATP + CoA + fa1 => PPi + AMP + fa1coa  (cytosol)
   Genes: 47715_.SBML_DOT__peg_._1039 or 47715_.SBML_DOT__peg_._2033

223. isotetradecanoyl-lipoteichoic acid synthesis (n=24), linked, glucose substituted, EC 2.4.1.52
   24 UDP-glucose + Isotetradecanoyllipoteichoic acid (n=24), linked, unsubstituted <=> 24 UDP + Isotetradecanoyllipoteichoic acid (n=24), linked, glucose substituted  (cytosol)
   Genes: 47715_.SBML_DOT__peg_._2462 or 47715_.SBML_DOT__peg_._2463 or 47715_.SBML_DOT__peg_._3266

224. rxn06750, EC 2.4.99.8
   CMP-N-acetylneuraminate + GM2 <=> CMP + H+ + GD2  (cytosol)
   Genes: 47715_.SBML_DOT__peg_._2963

225. PPTT, EC 2.5.1.-, 2.5.1.33
   Isopentenyldiphosphate + pendp => PPi + H+ + all-trans-Hexaprenyl diphosphate  (cytosol)
   Genes: (47715_.SBML_DOT__peg_._1712 or 47715_.SBML_DOT__peg_._666) or 47715_.SBML_DOT__peg_._1713

226. trans-hexaprenyltranstransferase, EC 2.5.1.-, 2.5.1.30
   Isopentenyldiphosphate + all-trans-Hexaprenyl diphosphate => PPi + H+ + all-trans-Heptaprenyl diphosphate  (cytosol)
   Genes: (47715_.SBML_DOT__peg_._1712 or 47715_.SBML_DOT__peg_._666) and 47715_.SBML_DOT__peg_._1713

227. rxn12008, EC 2.5.1.-
   Isopentenyldiphosphate + all-trans-Heptaprenyl diphosphate => PPi + H+ + Farnesylfarnesylgeraniol  (cytosol)

228. [Protein]-L-serine epimerase, EC 5.1.1.16
   Protein serine <=> [Protein]-D-serine  (cytosol)
   Genes: 47715_.SBML_DOT__peg_._2872

229. FACOAL170(ISO), EC 6.2.1.3
   ATP + CoA + fa11 => PPi + AMP + fa11coa  (cytosol)
   Genes: 47715_.SBML_DOT__peg_._1039 or 47715_.SBML_DOT__peg_._2033

230. CMP-N-acetylneuraminate:alpha-N-acetylneuraminyl-2,3-beta-D-galactoside alpha-2,8-N-acetylneuraminyltransferase, EC 2.4.99.8
   CMP-N-acetylneuraminate + alpha-N-Acetylneuraminyl-2,3-beta-D-galactosyl-R <=> CMP + H+ + alpha-N-Acetylneuraminyl-2,8-alpha-N-acetylneuraminyl-2,3-beta-D- galactosyl-R  (cytosol)
   Genes: 47715_.SBML_DOT__peg_._2963

231. S-Methyl-3-phospho-1-thio-D-glycerate phosphohydrolase, EC 3.1.3.14
   H2O + S-Methyl-3-phospho-1-thio-D-glycerate <=> Phosphate + H+ + S-Methyl-1-thio-D-glycerate  (cytosol)
   Genes: 47715_.SBML_DOT__peg_._1407

232. isohexadecanoyl-lipoteichoic acid synthesis (n=24), linked, glucose substituted, EC 2.4.1.52
   24 UDP-glucose + Isohexadecanoyllipoteichoic acid (n=24), linked, unsubstituted <=> 24 UDP + Isohexadecanoyllipoteichoic acid (n=24), linked, glucose substituted  (cytosol)
   Genes: 47715_.SBML_DOT__peg_._2462 or 47715_.SBML_DOT__peg_._2463 or 47715_.SBML_DOT__peg_._3266

233. Lysolecithin 2,3-acylmutase, EC 5.4.1.1
   3-Lysolecithin <=> 2-Lysolecithin  (cytosol)
   Genes: 47715_.SBML_DOT__peg_._1023 or 47715_.SBML_DOT__peg_._2726

234. FACOAL150(ISO), EC 6.2.1.3
   ATP + CoA + fa3 => PPi + AMP + fa3coa  (cytosol)
   Genes: 47715_.SBML_DOT__peg_._1039 or 47715_.SBML_DOT__peg_._2033

235. CoA,glutathione:NADP+ oxidoreductase (disulfide-forming), EC 1.8.1.10
   NADP + CoA + GSH <=> NADPH + CoA-glutathione  (cytosol)
   Genes: 47715_.SBML_DOT__peg_._2056

236. Dihydrolipoamide:NAD+ oxidoreductase, EC 1.8.1.4
   NAD + Dihydrolipoamide <=> NADH + H+ + Lipoamide  (cytosol)
   Genes: 47715_.SBML_DOT__peg_._918 or 47715_.SBML_DOT__peg_._919

237. 2-oxoglutarate:[dihydrolipoyllysine-residue succinyltransferase]-lipoyllysine 2-oxidoreductase (decarboxylating, acceptor-succinylating), EC 1.2.4.2
   2-Oxoglutarate + H+ + Lipoamide <=> CO2 + S-Succinyldihydrolipoamide  (cytosol)
   Genes: 47715_.SBML_DOT__peg_._2622

238. diacylglycerol kinase (n-C12:0), EC 2.7.1.107
   ATP + 1,2-Diacyl-sn-glycerol didodecanoyl <=> ADP + 1,2-didodecanoyl-sn-glycerol 3-phosphate  (cytosol)
   Genes: 47715_.SBML_DOT__peg_._1342

239. CDP-diacylglycerol synthetase (n-C12:0), EC 2.7.7.41
   CTP + 1,2-didodecanoyl-sn-glycerol 3-phosphate <=> PPi + H+ + CDP-1,2-didodecanoylglycerol  (cytosol)
   Genes: 47715_.SBML_DOT__peg_._2790

240. 6-phospho-beta-D-glucosyl-(1->4)-D-glucose 6-phosphoglucohydrolase, EC 3.2.1.86
   H2O + cellobiose 6-phoshate => D-Glucose + D-glucose-6-phosphate  (cytosol)
   Genes: (47715_.SBML_DOT__peg_._1249 or 47715_.SBML_DOT__peg_._2045 or 47715_.SBML_DOT__peg_._2484 or 47715_.SBML_DOT__peg_._2938) or (47715_.SBML_DOT__peg_._1249 or 47715_.SBML_DOT__peg_._2045 or 47715_.SBML_DOT__peg_._2484 or 47715_.SBML_DOT__peg_._2938)

241. Undecaprenyl-diphospho-N-acetylmuramoyl-(N-acetylglucosamine)-, EC 6.3.1.2
   ATP + NH3 + Undecaprenyl-diphospho-N-acetylmuramoyl--N-acetylglucosamine-L-ala-D-glu-meso-2-6-diaminopimeloyl-D-ala-D-ala => ADP + Phosphate + H+ + Undecaprenyl-diphospho-N-acetylmuramoyl-(N-acetylglucosamine)-L-alanyl-D-glutaminyl-meso-2,6-diaminopimeloyl-D-alanyl-D-alanine  (cytosol)
   Genes: 47715_.SBML_DOT__peg_._1758 or 47715_.SBML_DOT__peg_._607

242. rxn03931, EC 3.7.1.-
   H2O + DKDI => H+ + DKH  (cytosol)
   Genes: 47715_.SBML_DOT__peg_._611

243. ATP:5-dehydro-2-deoxy-D-gluconate 6-phosphotransferase
   ATP + DKH <=> ADP + H+ + DKHP  (cytosol)
   Genes: 47715_.SBML_DOT__peg_._612 and 47715_.SBML_DOT__peg_._613

244. adenylate kinase (Inorganic triphosphate)
   AMP + Triphosphate <=> ADP + PPi  (cytosol)
   Genes: 47715_.SBML_DOT__peg_._2001

245. rxn04133
   H2O + 5-Hydroxyisourate => CO2 + H+ + Allantoin  (cytosol)

246. Acetamide amidohydrolase, EC 3.5.1.4
   H2O + Acetamide => NH3 + Acetate  (cytosol)
   Genes: 47715_.SBML_DOT__peg_._1044

247. 8-methyl-nonanoyl-ACP:malonyl-[acyl-carrier-protein] C-acyltransferase (decarboxylating), EC 2.3.1.0
   Malonyl-acyl-carrierprotein- + 8-methyl-nonanoyl-ACP => CO2 + ACP + 10-methyl-3-oxo-undecanoyl-ACP  (cytosol)
   Genes: (47715_.SBML_DOT__peg_._118 or 47715_.SBML_DOT__peg_._876) and 47715_.SBML_DOT__peg_._1013

248. hydrogen peroxide reductase (thioredoxin), EC 1.11.1.-
   H2O2 + trdrd => 2 H2O + trdox  (cytosol)
   Genes: Thioredoxin or Thioredoxin

249. Cystathionine L-homocysteine-lyase (deaminating), EC 4.4.1.8
   H2O + Cystathionine => NH3 + Pyruvate + Homocysteine  (cytosol)
   Genes: 47715_.SBML_DOT__peg_._392

250. isotetradecanoyl-Diacylglycerol kinase, EC 2.7.1.107
   ATP + 1,2-Diisotetradecanoyl-sn-glycerol <=> ADP + 1,2-diisotetradecanoyl-sn-glycerol 3-phosphate  (cytosol)
   Genes: 47715_.SBML_DOT__peg_._1342

251. isotetradecanoyl-phosphatidate cytidylyltransferase, EC 2.7.7.41
   CTP + 1,2-diisotetradecanoyl-sn-glycerol 3-phosphate <=> PPi + H+ + CDP-1,2-diisotetradecanoylglycerol  (cytosol)
   Genes: 47715_.SBML_DOT__peg_._2790

252. S-Alkyl-L-cysteine S-oxide alkyl-sulfenate-lyase, EC 4.4.1.4
   S-Alkyl-L-cysteine S-oxide <=> Dehydroalanine + Alkyl sulfenate  (cytosol)
   Genes: 47715_.SBML_DOT__peg_._392

253. fatty-acid--CoA ligase (octadecenoate)
   ATP + CoA + octadecenoate => PPi + AMP + Octadecenoyl-CoA  (cytosol)
   Genes: 47715_.SBML_DOT__peg_._1039 or 47715_.SBML_DOT__peg_._2033

254. diacylglycerol kinase (n-C14:0), EC 2.7.1.107
   ATP + 1,2-Diacyl-sn-glycerol ditetradecanoyl <=> ADP + 1,2-ditetradecanoyl-sn-glycerol 3-phosphate  (cytosol)
   Genes: 47715_.SBML_DOT__peg_._1342

255. CDP-diacylglycerol synthetase (n-C14:0), EC 2.7.7.41
   CTP + 1,2-ditetradecanoyl-sn-glycerol 3-phosphate <=> PPi + H+ + CDP-1,2-ditetradecanoylglycerol  (cytosol)
   Genes: 47715_.SBML_DOT__peg_._2790

256. 2-dehydropantoate formaldehyde-lyase (3-methyl-2-oxobutanoate-forming), EC 2.1.2.11, 4.1.2.12
   2-Dehydropantoate <=> Formaldehyde + 3-Methyl-2-oxobutanoate  (cytosol)
   Genes: 47715_.SBML_DOT__peg_._2763 or 47715_.SBML_DOT__peg_._2795

257. formaldehyde:NAD+ oxidoreductase (mycothiol-formylating), EC 1.2.1.-, 1.2.1.66
   NAD + Formaldehyde + Mycothiol <=> NADH + H+ + S-Formylmycothiol  (cytosol)
   Genes: 47715_.SBML_DOT__peg_._21 or 47715_.SBML_DOT__peg_._492

258. 10-methyl-undecanoyl-ACP:malonyl-[acyl-carrier-protein] C-acyltransferase (decarboxylating), EC 2.3.1.0
   Malonyl-acyl-carrierprotein- + 10-methyl-undecanoyl-ACP => CO2 + ACP + 12-methyl-3-oxo-tridecanoyl-ACP  (cytosol)
   Genes: (47715_.SBML_DOT__peg_._118 or 47715_.SBML_DOT__peg_._876) and 47715_.SBML_DOT__peg_._1013

259. diacylglycerol kinase (n-C16:1), EC 2.7.1.107
   ATP + 1,2-Diacyl-sn-glycerol dihexadec-9-enoyl <=> ADP + 1,2-dihexadec-9-enoyl-sn-glycerol 3-phosphate  (cytosol)
   Genes: 47715_.SBML_DOT__peg_._1342

260. CDP-diacylglycerol synthetase (n-C16:1), EC 2.7.7.41
   CTP + 1,2-dihexadec-9-enoyl-sn-glycerol 3-phosphate <=> PPi + H+ + CDP-1,2-dihexadec-9-enoylglycerol  (cytosol)
   Genes: 47715_.SBML_DOT__peg_._2790

261. anteisoheptadecanoyl-UDP-glucosyltransferase (monoglucosyl)
   UDP-glucose + 1,2-Dianteisoheptadecanoyl-sn-glycerol => UDP + Monoglucosyl-1,2 dianteisoheptadecanoylglycerol  (cytosol)

262. anteisoheptadecanoyl-UDP-glucosyltransferase (diglucosyl)
   UDP-glucose + Monoglucosyl-1,2 dianteisoheptadecanoylglycerol => UDP + Diglucosyl-1,2 dianteisoheptadecanoylglycerol  (cytosol)

263. anteisoheptadecanoyl-lipoteichoic acid synthesis (n=24), linked, unsubstituted, EC 2.7.8.12
   24 CDPglycerol + Diglucosyl-1,2 dianteisoheptadecanoylglycerol => 24 CMP + 24 H+ + Anteisoheptadecanoyllipoteichoic acid (n=24), linked, unsubstituted  (cytosol)

264. anteisoheptadecanoyl-lipoteichoic acid synthesis (n=24), linked, glucose substituted, EC 2.4.1.52
   24 UDP-glucose + Anteisoheptadecanoyllipoteichoic acid (n=24), linked, unsubstituted <=> 24 UDP + Anteisoheptadecanoyllipoteichoic acid (n=24), linked, glucose substituted  (cytosol)
   Genes: 47715_.SBML_DOT__peg_._2462 or 47715_.SBML_DOT__peg_._2463 or 47715_.SBML_DOT__peg_._3266

265. anteisoheptadecanoyl-lipoteichoic acid synthesis (n=24), unlinked, D-alanine substituted
   24 ATP + 24 D-Alanine + Anteisoheptadecanoyllipoteichoic acid (n=24), linked, unsubstituted => 24 PPi + 24 AMP + 48 H+ + Anteisoheptadecanoyllipoteichoic acid (n=24), linked, D-alanine substituted  (cytosol)
   Genes: 47715_.SBML_DOT__peg_._2870

266. anteisoheptadecanoyl-lipoteichoic acid synthesis (n=24), linked, N-acetylglucosamine substituted, EC 2.7.8.-
   24 UDP-N-acetylglucosamine + Anteisoheptadecanoyllipoteichoic acid (n=24), linked, unsubstituted => 24 UDP + Anteisoheptadecanoyllipoteichoic acid (n=24), linked, N-acetyl-D-glucosamine  (cytosol)

267. Lysophospholipase L2 (2-acylglycerophosphoethanolamine, n-C18:0), EC 3.1.1.5
   H+ + Glycerophosphoethanolamine + ocdca => H2O + 2-Acyl-sn-glycero-3-phosphoethanolamine (n-C18:0)  (cytosol)

268. Phospholipase A1 (phosphatidylethanolamine, n-C18:0) (periplasm), EC 3.1.1.32
   H+ + ocdca + 2-Acyl-sn-glycero-3-phosphoethanolamine (n-C18:0) => H2O + phosphatidylethanolamine dioctadecanoyl  (cytosol)

269. 2-octaprenylphenol hydroxylase
   O2 + 2 2-Octaprenylphenol => 2 2-Octaprenyl-6-hydroxyphenol  (cytosol)

270. 2-octaprenyl-6-methoxyphenol hydroxylase
   O2 + 2-Octaprenyl-6-methoxyphenol => H2O + 2-Octaprenyl-6-methoxy-1,4-benzoquinone  (cytosol)

271. isoheptadecanoyl-UDP-glucosyltransferase (monoglucosyl)
   UDP-glucose + 1,2-Diisoheptadecanoyl-sn-glycerol => UDP + Monoglucosyl-1,2 diisoheptadecanoylglycerol  (cytosol)

272. isoheptadecanoyl-UDP-glucosyltransferase (diglucosyl)
   UDP-glucose + Monoglucosyl-1,2 diisoheptadecanoylglycerol => UDP + Diglucosyl-1,2 diisoheptadecanoylglycerol  (cytosol)

273. isoheptadecanoyl-lipoteichoic acid synthesis (n=24), linked, unsubstituted, EC 2.7.8.12
   24 CDPglycerol + Diglucosyl-1,2 diisoheptadecanoylglycerol => 24 CMP + 24 H+ + Isoheptadecanoyllipoteichoic acid (n=24), linked, unsubstituted  (cytosol)

274. isoheptadecanoyl-lipoteichoic acid synthesis (n=24), linked, glucose substituted, EC 2.4.1.52
   24 UDP-glucose + Isoheptadecanoyllipoteichoic acid (n=24), linked, unsubstituted <=> 24 UDP + Isoheptadecanoyllipoteichoic acid (n=24), linked, glucose substituted  (cytosol)
   Genes: 47715_.SBML_DOT__peg_._2462 or 47715_.SBML_DOT__peg_._2463 or 47715_.SBML_DOT__peg_._3266

275. isoheptadecanoyl-lipoteichoic acid synthesis (n=24), unlinked, D-alanine substituted
   24 ATP + 24 D-Alanine + Isoheptadecanoyllipoteichoic acid (n=24), linked, unsubstituted => 24 PPi + 24 AMP + 48 H+ + Isoheptadecanoyllipoteichoic acid (n=24), linked, D-alanine substituted  (cytosol)
   Genes: 47715_.SBML_DOT__peg_._2870

276. isoheptadecanoyl-lipoteichoic acid synthesis (n=24), linked, N-acetylglucosamine substituted, EC 2.7.8.-
   24 UDP-N-acetylglucosamine + Isoheptadecanoyllipoteichoic acid (n=24), linked, unsubstituted => 24 UDP + Isoheptadecanoyllipoteichoic acid (n=24), linked, N-acetyl-D-glucosamine  (cytosol)

277. CDP-glycerol:poly(glycerophosphate) glycerophosphotransferase, EC 2.7.8.12
   45 CDPglycerol + N-Acetyl-beta-D-mannosaminyl-1,4-N-acetyl-D- glucosaminyldiphosphoundecaprenol => 45 CMP + 45 H+ + Prenol-45n teichoic acid  (cytosol)

278. Poly(glycerol-phosphate) alpha-glucosyltransferase, EC 2.4.1.52
   45 UDP-glucose + Prenol-45n teichoic acid <=> 45 UDP + Prenol-45n teichoic acid-glucose substituted  (cytosol)
   Genes: 47715_.SBML_DOT__peg_._2462 or 47715_.SBML_DOT__peg_._2463 or 47715_.SBML_DOT__peg_._3266

279. D-alanine-poly(phosphoribitol) ligase, EC 6.1.1.13
   45 ATP + 45 D-Alanine + Prenol-45n teichoic acid => 45 PPi + 45 AMP + 90 H+ + Prenol-45n teichoic acid-alanine substituted  (cytosol)
   Genes: 47715_.SBML_DOT__peg_._2867 and 47715_.SBML_DOT__peg_._2868 and 47715_.SBML_DOT__peg_._2870

280. Lysophospholipase L1 (2-acylglycerophosphoglycerol, n-C18:0) (periplasm), EC 3.1.1.5
   H+ + ocdca + Glycerophosphoglycerol => H2O + 1-Acyl-sn-glycero-3-phosphoglycerol octadecanoyl  (cytosol)

281. Phospholipase A2 (phosphatidylglycerol, n-C18:0) (periplasm), EC 3.1.1.4
   H+ + ocdca + 1-Acyl-sn-glycero-3-phosphoglycerol octadecanoyl => H2O + Phosphatidylglycerol dioctadecanoyl  (cytosol)

282. stearoyl-cardiolipin synthase
   2 Phosphatidylglycerol dioctadecanoyl => Glycerol + Stearoylcardiolipin (B. subtilis)  (cytosol)

283. Adenosine 3',5'-bisphosphate 3'-phosphohydrolase, EC 3.1.3.7
   H2O + Adenosine 3-5-bisphosphate => Phosphate + AMP  (cytosol)

284. TECA4S
   H2O + 30 UDP-glucose + 30 UDP-N-acetyl-D-galactosamine => 30 UDP + 30 H+ + 30 UMP + tcam  (cytosol)

285. stearoyl-UDP-glucosyltransferase (monoglucosyl)
   UDP-glucose + 1,2-Diacyl-sn-glycerol dioctadecanoyl => UDP + Monoglucosyl-1,2 distearoylglycerol  (cytosol)

286. stearoyl-UDP-glucosyltransferase (diglucosyl)
   UDP-glucose + Monoglucosyl-1,2 distearoylglycerol => UDP + Diglucosyl-1,2 distearoylglycerol  (cytosol)

287. stearoyl-lipoteichoic acid synthesis (n=24), linked, unsubstituted, EC 2.7.8.12
   24 CDPglycerol + Diglucosyl-1,2 distearoylglycerol => 24 CMP + 24 H+ + Stearoyllipoteichoic acid (n=24), linked, unsubstituted  (cytosol)

288. stearoyl-lipoteichoic acid synthesis (n=24), linked, glucose substituted, EC 2.4.1.52
   24 UDP-glucose + Stearoyllipoteichoic acid (n=24), linked, unsubstituted <=> 24 UDP + Stearoyllipoteichoic acid (n=24), linked, glucose substituted  (cytosol)
   Genes: 47715_.SBML_DOT__peg_._2462 or 47715_.SBML_DOT__peg_._2463 or 47715_.SBML_DOT__peg_._3266

289. stearoyl-lipoteichoic acid synthesis (n=24), unlinked, D-alanine substituted
   24 ATP + 24 D-Alanine + Stearoyllipoteichoic acid (n=24), linked, unsubstituted => 24 PPi + 24 AMP + 48 H+ + Stearoyllipoteichoic acid (n=24), linked, D-alanine substituted  (cytosol)
   Genes: 47715_.SBML_DOT__peg_._2870

290. stearoyl-lipoteichoic acid synthesis (n=24), linked, N-acetylglucosamine substituted, EC 2.7.8.-
   24 UDP-N-acetylglucosamine + Stearoyllipoteichoic acid (n=24), linked, unsubstituted => 24 UDP + Stearoyllipoteichoic acid (n=24), linked, N-acetyl-D-glucosamine  (cytosol)

291. Methyltransferase, EC 2.1.1.-
   S-Adenosyl-L-methionine + Tetrahydropteroyltri-L-glutamate => S-Adenosyl-homocysteine + H+ + 5-Methyltetrahydropteroyltri-L-glutamate  (cytosol)
   Genes: 47715_.SBML_DOT__peg_._864

292. S-adenosylmethione:2-demthylmenaquinone methyltransferase (menaquinone 7)
   S-Adenosyl-homocysteine + H+ + Menaquinone 7 => S-Adenosyl-L-methionine + 2dmmq7  (cytosol)

293. 1,4-dihydroxy-2-naphthoate octaprenyltransferase
   NADH + CO2 + PPi + H+ + 2dmmq7 => NAD + 1-4-Dihydroxy-2-naphthoate + all-trans-Heptaprenyl diphosphate  (cytosol)

294. biotin-carboxyl-carrier-protein:carbon-dioxide ligase (ADP-forming), EC 6.3.4.14
   ATP + H2CO3 + Holo-[carboxylase] <=> ADP + Phosphate + H+ + Carboxybiotin-carboxyl-carrier protein  (cytosol)
   Genes: (47715_.SBML_DOT__peg_._1016 or 47715_.SBML_DOT__peg_._689) and 47715_.SBML_DOT__peg_._1014

295. Acetyl-CoA:carbon-dioxide ligase (ADP-forming), EC 6.4.1.2
   Acetyl-CoA + Carboxybiotin-carboxyl-carrier protein => Malonyl-CoA + Holo-[carboxylase]  (cytosol)
   Genes: 47715_.SBML_DOT__peg_._690 and 47715_.SBML_DOT__peg_._691

296. glycogen synthase (ADPGlc), EC 2.4.1.21
   ADPglucose + glycogen(n-1) <=> ADP + Glycogen  (cytosol)
   Genes: 47715_.SBML_DOT__peg_._1084

297. 1,4-alpha-glucan-branching enzyme
   Phosphate + Glycogen <=> Glucose-1-phosphate + glycogen(n-1)  (cytosol)
   Genes: 47715_.SBML_DOT__peg_._1083 or 47715_.SBML_DOT__peg_._2558